pyruvate fermentation to (R)-acetoin I in an organism or community that the file does not name
Subsystem of MAGs_co_8030 (ParkinsonLab/ChickenGIT_modeling), a genome-scale metabolic model of an organism or community that the file does not name. It holds 7 reactions and 1 gene.

- 2 Pyruvate + H+ => CO2 + ALCTT in the cytosol. pyruvate:pyruvate acetaldehydetransferase (decarboxylating) (EC 2.2.1.6, 4.1.3.18), encoded by MAGs_co_8030_fna2_22432_20774.
- ALCTT + TPP <=> Pyruvate + 2-Hydroxyethyl-ThPP in the cytosol. 2-Acetolactate pyruvate-lyase (carboxylating) (EC 2.2.1.6, 4.1.3.18), encoded by MAGs_co_8030_fna2_22432_20774.
- Pyruvate + H+ + TPP => CO2 + 2-Hydroxyethyl-ThPP in the cytosol. pyruvate:thiamin diphosphate acetaldehydetransferase (decarboxylating) (EC 2.2.1.6, 4.1.3.18), encoded by MAGs_co_8030_fna2_22432_20774.
- 2-Hydroxyethyl-ThPP + 2-Oxobutyrate <=> TPP + 2-Aceto-2-hydroxybutanoate in the cytosol. (S)-2-Aceto-2-hydroxybutanoate pyruvate-lyase (carboxylating) (EC 2.2.1.6, 4.1.3.18), encoded by MAGs_co_8030_fna2_22432_20774.
- TPP + (2S)-2-hydroxy-2-methyl-3-oxobutanoate <=> Pyruvate + 2-Hydroxyethyl-ThPP in the cytosol. (S)-2-Acetolactate pyruvate-lyase (carboxylating) (EC 2.2.1.6, 4.1.3.18), encoded by MAGs_co_8030_fna2_22432_20774.
- Pyruvate + H+ + 2-Oxobutyrate => CO2 + 2-Aceto-2-hydroxybutanoate in the cytosol. pyruvate:2-oxobutanoate acetaldehydetransferase (decarboxylating) (EC 2.2.1.6, 4.1.3.18), encoded by MAGs_co_8030_fna2_22432_20774.
- 2 Pyruvate + H+ => CO2 + (2S)-2-hydroxy-2-methyl-3-oxobutanoate in the cytosol. pyruvate:pyruvate acetaldehydetransferase (decarboxylating) (EC 2.2.1.6, 4.1.3.18), encoded by MAGs_co_8030_fna2_22432_20774.